Cardiolipin Biosynthesis CL(20:5(5Z,8Z,11Z,14Z,17Z)/20:3(11Z,14Z,17Z)/20:2(11Z,14Z)/18:4(6Z,9Z,12Z,15Z)) (SMP0249061)

Organism: Homo sapiens
Category: Metabolite Pathway / Metabolic

Description
Cardiolipin (CL) is an important component of the inner mitochondrial membrane where it constitutes about 20% of the total lipid composition. It is essential for the optimal function of numerous enzymes that are involved in mitochondrial energy metabolism (Wikipedia). Cardiolipin biosynthesis occurs mainly in the mitochondria, but there also exists an alternative synthesis route for CDP-diacylglycerol that takes place in the endoplasmic reticulum. This second route may supplement this pathway. All membrane-localized enzymes are coloured dark green in the image. First, dihydroxyacetone phosphate (or glycerone phosphate) from glycolysis is used by the cytosolic enzyme glycerol-3-phosphate dehydrogenase [NAD(+)] to synthesize sn-glycerol 3-phosphate. Second, the mitochondrial outer membrane enzyme glycerol-3-phosphate acyltransferase esterifies an acyl-group to the sn-1 position of sn-glycerol 3-phosphate to form 1-acyl-sn-glycerol 3-phosphate (lysophosphatidic acid or LPA). Third, the enzyme 1-acyl-sn-glycerol-3-phosphate acyltransferase converts LPA into phosphatidic acid (PA or 1,2-diacyl-sn-glycerol 3-phosphate) by esterifying an acyl-group to the sn-2 position of the glycerol backbone. PA is then transferred to the inner mitochondrial membrane to continue cardiolipin synthesis. Fourth, magnesium-dependent phosphatidate cytidylyltransferase catalyzes the conversion of PA into CDP-diacylglycerol. Fifth, CDP-diacylglycerol--glycerol-3-phosphate 3-phosphatidyltransferase synthesizes phosphatidylglycerophosphate (PGP). Sixth, phosphatidylglycerophosphatase and protein-tyrosine phosphatase dephosphorylates PGP to form phosphatidylglycerol (PG). Last, cardiolipin synthase catalyzes the synthesis of cardiolipin by transferring a phosphatidyl group from a second CDP-diacylglycerol to PG. It requires a divalent metal cation cofactor.

Reactions among these elements
1. Dihydroxyacetone phosphate + NADH => Glycerol 3-phosphate + NAD; catalysed by Glycerol-3-phosphate dehydrogenase [NAD(+)], cytoplasmic (GPD1)
2. Eicosapentaenoyl-CoA + Glycerol 3-phosphate => Coenzyme A + LysoPA(20:5(5Z,8Z,11Z,14Z,17Z)/0:0); catalysed by Glycerol-3-phosphate acyltransferase (GPAM)

Proteins
Glycerol-3-phosphate dehydrogenase [NAD(+)], cytoplasmic (GPD1, P21695); 1-Acyl-sn-glycerol-3-phosphate acyltransferase epsilon (AGPAT5, Q9NUQ2); Phosphatidate cytidylyltransferase 2 (CDS2, O95674); CDP-diacylglycerol--glycerol-3-phosphate 3-phosphatidyltransferase, mitochondrial (PGS1, Q32NB8); Phosphatidylglycerophosphatase and protein-tyrosine phosphatase 1 (PTPMT1, Q8WUK0); Cardiolipin synthase (CRLS1, Q9UJA2); Glycerol-3-phosphate acyltransferase

Genes in the diagram
GPAM

Metabolites
Coenzyme A; Cytidine monophosphate; Cytidine triphosphate; Dihydroxyacetone phosphate; Eicosapentaenoyl-CoA; Eicosatrienoyl-CoA; Glycerol 3-phosphate; Hydrogen Ion; LysoPA(20:5(5Z,8Z,11Z,14Z,17Z)/0:0); NAD; NADH; PG(16:0/16:0); Phosphate; Pyrophosphate; Water

References
PMID 16678169, PMID 21173190, PMID 22409430, PMID 16460752, PMID 24549054, PMID 7772607, PMID 14702039, PMID 17974005